Burkholderia cepacia R1808 (ModelSEED/ProjectNotebooks): Purine metabolism
Organism: Burkholderia cepacia
58 reactions and 51 genes.
The model file names no subsystems; reactions are grouped by the subsystem or pathway that their identifiers have in BiGG, VMH, KEGG or MetaCyc, so a group may be only a fragment of its pathway.

- IDP + ATP ⇌ ITP + ADP in the cytosol. ATP:nucleoside-diphosphate phosphatransferase (EC 2.7.4.6), encoded by peg_1391.
- H2O + H+ + Deoxyadenosine → NH3 + Deoxyinosine in the cytosol. Deoxyadenosine aminohydrolase (EC 3.5.4.4), encoded by peg_2593.
- H+ + Phosphate + Deoxyinosine ⇌ HYXN + deoxyribose-1-phosphate in the cytosol. Deoxyinosine:orthophosphate ribosyltransferase (EC 2.4.2.1, 2.4.2.4), encoded by peg_2011.
- PRPP + HYXN → PPi + IMP in the cytosol. IMP:pyrophosphate phosphoribosyltransferase (EC 2.4.2.8), encoded by peg_3677.
- H2O + IMP ⇌ FAICAR in the cytosol. IMP 1,2-hydrolase (decyclizing) (EC 2.1.2.3, 3.5.4.10), encoded by peg_3770.
- 10-Formyltetrahydrofolate + AICAR ⇌ FAICAR + Tetrahydrofolate in the cytosol. 10-Formyltetrahydrofolate:5'-phosphoribosyl-5-amino-4- (EC 2.1.2.3), encoded by peg_3770.
- GAR + 10-Formyltetrahydrofolate ⇌ N-Formyl-GAR + H+ + Tetrahydrofolate in the cytosol. 10-Formyltetrahydrofolate:5'-phosphoribosylglycinamide (EC 2.1.2.2), encoded by peg_4334.
- H2O + N-Formyl-GAR + L-Glutamine + ATP → L-Glutamate + H+ + Phosphate + ADP + 5'-Phosphoribosylformylglycinamidine in the cytosol. 5'-Phosphoribosylformylglycinamide:L-glutamine amido-ligase (EC 6.3.5.3), encoded by peg_5769.
- ATP + 5'-Phosphoribosylformylglycinamidine ⇌ H+ + Phosphate + ADP + AIR in the cytosol. 2-(Formamido)-N1-(5-phosphoribosyl)acetamidine cyclo-ligase (EC 6.3.3.1), encoded by peg_4573.
- H2O + NAD + IMP ⇌ H+ + NADH + XMP in the cytosol. IMP:NAD+ oxidoreductase (EC 1.1.1.205), encoded by peg_5852 or peg_4138.
- H2O + L-Glutamine + ATP + XMP → L-Glutamate + H+ + GMP + AMP + PPi in the cytosol. Xanthosine-5'-phosphate:L-glutamine amido-ligase (AMP-forming) (EC 6.3.5.2), encoded by peg_5850.
- GMP + ATP ⇌ ADP + GDP in the cytosol. ATP:(d)GMP phosphotransferase (EC 2.7.4.8), encoded by peg_5940.
- L-Aspartate + GTP + IMP → 2 H+ + Phosphate + Adenylosuccinate + GDP in the cytosol. IMP:L-aspartate ligase (GDP-forming) (EC 6.3.4.4), encoded by peg_2289 or peg_1405.
- Adenylosuccinate ⇌ Fumarate + AMP in the cytosol. N6-(1,2-Dicarboxyethyl)AMP AMP-lyase (EC 4.3.2.2), encoded by peg_3746.
- SAICAR ⇌ Fumarate + AICAR in the cytosol. 1-(5'-Phosphoribosyl)-5-amino-4-(N-succinocarboxamide)-imidazole (EC 4.3.2.2), encoded by peg_3746.
- H+ + Phosphate + Inosine ⇌ HYXN + Ribose 1-phosphate in the cytosol. inosine:orthophosphate ribosyltransferase (EC 2.4.2.1, 2.4.2.15), encoded by peg_2011.
- H2O + HYXN + NAD ⇌ XAN + H+ + NADH in the cytosol. Xanthine:NAD+ oxidoreductase (EC 1.17.1.4), encoded by peg_960 or peg_959 or peg_5780 or peg_5779 or peg_962.
- Xanthosine + H+ + Phosphate ⇌ XAN + Ribose 1-phosphate in the cytosol. Xanthosine:orthophosphate ribosyltransferase (EC 2.4.2.-, 2.4.2.1), encoded by peg_2011.
- H2O + XAN + NAD ⇌ H+ + NADH + Urate in the cytosol. xanthine:NAD+ oxidoreductase (EC 1.1.1.204, 1.17.1.4), encoded by peg_960 or peg_959 or peg_5780 or peg_5779 or peg_962.
- PRPP + XAN → PPi + XMP in the cytosol. XMP:pyrophosphate phosphoribosyltransferase (EC 2.4.2.22, 2.4.2.8), encoded by peg_3677.
- H+ + Phosphate + Guanosine ⇌ Ribose 1-phosphate + Guanine in the cytosol. guanosine:orthophosphate ribosyltransferase (EC 2.4.2.1, 2.4.2.15), encoded by peg_2011.
- PRPP + Guanine → GMP + PPi in the cytosol. GMP:pyrophosphate phosphoribosyltransferase (EC 2.4.2.22, 2.4.2.7, 2.4.2.8), encoded by peg_3677.
- H+ + Phosphate + Deoxyguanosine ⇌ deoxyribose-1-phosphate + Guanine in the cytosol. Deoxyguanosine:orthophosphate ribosyltransferase (EC 2.4.2.1, 2.4.2.4), encoded by peg_2011.
- H2O + H+ + Guanine → XAN + NH3 in the cytosol. Guanine aminohydrolase (EC 3.5.4.3), encoded by peg_2594 or peg_5837.
- H+ + Phosphate + Deoxyadenosine ⇌ Adenine + deoxyribose-1-phosphate in the cytosol. Deoxyadenosine:orthophosphate ribosyltransferase (EC 2.4.2.1), encoded by peg_2011.
- H2O + AMP ⇌ ribose-5-phosphate + Adenine in the cytosol. AMP phosphoribohydrolase (EC 3.2.2.4), encoded by peg_1297.
- PRPP + Adenine → AMP + PPi in the cytosol. AMP:pyrophosphate phosphoribosyltransferase (EC 2.4.2.7, 2.4.2.8), encoded by peg_5604.
- Adenosine + H+ + Phosphate ⇌ Adenine + Ribose 1-phosphate in the cytosol. Adenosine:orthophosphate ribosyltransferase (EC 2.4.2.1), encoded by peg_2011.
- trdrd + GDP → H2O + dGDP + trdox in the cytosol. Ribonucleotide reductase: GDP (EC 1.17.4.1), encoded by peg_3682 or peg_3683.
- dGDP + ATP ⇌ dGTP + ADP in the cytosol. ATP:nucleoside-diphosphate phosphatransferase (EC 2.7.4.6), encoded by peg_1391.
- H2O + dGTP ⇌ Triphosphate + H+ + Deoxyguanosine in the cytosol. dGTP triphosphohydrolase (EC 3.1.5.1), encoded by peg_5212.
- Deoxyguanosine + ATP ⇌ ADP + dGMP in the cytosol. ATP:deoxyguanosine 5'-phosphotransferase (EC 2.7.1.113), encoded by peg_4579.
- ATP + dGMP ⇌ ADP + dGDP in the cytosol. ATP:(d)GMP phosphotransferase (EC 2.7.4.12, 2.7.4.8), encoded by peg_5940.
- trdrd + ADP → H2O + dADP + trdox in the cytosol. Ribonucleotide reductase: ADP (EC 1.17.4.1), encoded by peg_3682 or peg_3683.
- dADP + ATP ⇌ ADP + dATP in the cytosol. ATP:nucleoside-diphosphate phosphatransferase (EC 2.7.4.6), encoded by peg_1391.
- dAMP + ATP ⇌ dADP + ADP in the cytosol. ATP:AMP phosphotransferase (EC 2.7.4.11, 2.7.4.3), encoded by peg_5706.
- H2O + Allantoate ⇌ Urea + Ureidoglycolate in the cytosol. Allantoate amidinohydrolase (EC 3.5.3.4), encoded by peg_5841 or peg_3728.
- H2O + Urea + 2 H+ → 2 NH3 + CO2 in the cytosol. Urea amidohydrolase (EC 3.5.1.5), encoded by peg_1739 and peg_1738 and peg_1737.
- H2O + 2 H+ + Ureidoglycolate → 2 NH3 + Glyoxalate + CO2 in the cytosol. Ureidoglycolate amidohydrolase (decarboxylating) (EC 3.5.1.116, 3.5.3.19), encoded by peg_5840 or peg_3729.
- L-Aspartate + 5'-Phosphoribosyl-4-carboxy-5-aminoimidazole + ATP → SAICAR + 2 H+ + Phosphate + ADP in the cytosol. 1-(5-Phosphoribosyl)-5-amino-4-carboxyimidazole:L-aspartate ligase (EC 6.3.2.6), encoded by peg_5115.
- H2O + ATP → H+ + Phosphate + ADP in the cytosol. ATP phosphohydrolase (protein-secreting) (EC 3.6.1.15, 3.6.1.3, 3.6.1.5), spontaneous (no gene).
- H2O + AppppA → 2 ADP in the cytosol. P1,P4-Bis(5'-nucleosyl)-tetraphosphate nucleotidebisphosphohydrolase (EC 3.6.1.41), encoded by peg_1710.
- AMP + ATP ⇌ 2 ADP in the cytosol. ATP:AMP phosphotransferase (EC 2.7.4.3), encoded by peg_5706.
- 5-Hydroxy-2-oxo-4-ureido-2,5-dihydro-1H-imidazole-5-carboxylate + H+ → CO2 + (R)-Allantoin in the cytosol. rxn04457, spontaneous (no gene).
- 5-Hydroxy-2-oxo-4-ureido-2,5-dihydro-1H-imidazole-5-carboxylate + H+ → CO2 + (S)(+)-Allantoin_C4H6N4O3 in the cytosol. rxn04456 (EC 4.1.1.-), spontaneous (no gene).
- PRPP + H2O + L-Glutamine → L-Glutamate + PPi + 5-Phosphoribosylamine in the cytosol. 5-Phosphoribosylamine:pyrophosphate phosphoribosyltransferase (EC 2.4.2.14), encoded by peg_1837.
- Glycine + ATP + 5-Phosphoribosylamine → GAR + H+ + Phosphate + ADP in the cytosol. 5-Phospho-D-ribosylamine:glycine ligase (ADP-forming) (EC 6.3.4.13), encoded by peg_4972.
- ATP + GTP ⇌ Guanosine 5'-triphosphate,3'-diphosphate + AMP in the cytosol. ATP:GTP 3'-pyrophosphotransferase (EC 2.7.6.5), encoded by peg_5942 or peg_4118.
- H+ + 5'-Phosphoribosyl-4-carboxy-5-aminoimidazole → AIR + CO2 in the cytosol. 1-(5-Phospho-D-ribosyl)-5-amino-4-imidazolecarboxylate carboxy-lyase (EC 4.1.1.21), encoded by peg_5116 or peg_5118.
- H2O + ADPribose → ribose-5-phosphate + AMP in the cytosol. ADPribose ribophosphohydrolase (EC 3.6.1.-, 3.6.1.13, 3.6.1.21), encoded by peg_5247 or peg_3137.
- H2O + 2',3'-Cyclic AMP → 3'-AMP in the cytosol. 2',3'-Cyclic AMP 3'-nucleotidohydrolase (EC 3.1.4.16), encoded by peg_4091.
- H+ + Sulfate + ATP ⇌ APS + PPi in the cytosol. ATP:sulfate adenylyltransferase (EC 2.7.7.4), encoded by peg_4301 or peg_1130 or peg_4300 or peg_6972.
- APS + ATP ⇌ 3-phosphoadenylylsulfate + ADP in the cytosol. ATP:adenylylsulfate 3'-phosphotransferase (EC 2.7.1.25), encoded by peg_6972.
- H2O + 2',3'-Cyclic GMP → Gp in the cytosol. 2',3'-Cyclic GMP 3'-nucleotidohydrolase (EC 3.1.4.16), encoded by peg_4091.
- Deoxyadenosine + ATP ⇌ dAMP + ADP in the cytosol. ATP:deoxyadenosine 5'-phosphotransferase (EC 2.7.1.76), encoded by peg_4579.
- H2O + Adenosine + H+ → NH3 + Inosine in the cytosol. Adenosine aminohydrolase (EC 3.5.4.4), encoded by peg_2593.
- GDP + ATP ⇌ ADP + GTP in the cytosol. ATP:nucleoside-diphosphate phosphatransferase (EC 2.7.4.6), encoded by peg_1391.
- H2O + Guanosine 3',5'-bis(diphosphate) → PPi + GDP in the cytosol. Guanosine-3',5'-bis(diphosphate) 3'-pyrophosphohydrolase (EC 3.1.7.2), encoded by peg_5942.

Genes: peg_3677, peg_5850, peg_1391, peg_2593, peg_2011, peg_4579, peg_1739, peg_1738, peg_1737, peg_1297, peg_5604, peg_3770, peg_5852, peg_4138, peg_2289, peg_1405, peg_3682, peg_3683, peg_5769, peg_3746, peg_5841, peg_3728, peg_5212, peg_5115, peg_1710, peg_5706, peg_1837, peg_5942, peg_4118, peg_5840, peg_3729, peg_4573, peg_5116, peg_5118, peg_5247, peg_3137, peg_4091, peg_4301, peg_1130, peg_4300, peg_6972, peg_2594, peg_5837, peg_4334, peg_960, peg_959, peg_5780, peg_5779, peg_962, peg_5940, peg_4972